terpenoid backbone biosynthesis in an organism or community that the file does not name
Subsystem of Model Exported from COBRA Toolbox (emilpaulitz/PCM), a genome-scale metabolic model of an organism or community that the file does not name. It holds 48 reactions and 19 genes.

- Adenosine 5-triphosphate + 4-Cytidine_5-diphospho-2-C-methyl-D-erythritol + 0.487235 prot_G00492 → Adenosine 5-diphosphate + H+, proton + 2-Phospho-4-cytidine_5-diphospho-2-C-methyl-D-erythritol in the chloroplast. CDP-ME_kinase (EC 2.7.1.148), encoded by ATKyr_1_2G27640.
- NADPH + H+, proton + 1-Deoxy-D-xylulose_5-phosphate + 2.7279 prot_G01366 → NADP+ + 2-C-Methyl-D-erythritol_4-phosphate in the chloroplast. 1-deoxy-D-xylulose-5-phosphate_isomeroreductase (reversible) (EC 1.1.1.267), encoded by ATKyr_1_5G61420.
- NADP+ + 2-C-Methyl-D-erythritol_4-phosphate + 2.7279 prot_G01366 → NADPH + H+, proton + 1-Deoxy-D-xylulose_5-phosphate in the chloroplast. 1-deoxy-D-xylulose-5-phosphate_isomeroreductase (EC 1.1.1.267), encoded by ATKyr_1_5G61420.
- Pyruvate + H+, proton + Glyceraldehyde 3-phosphate + 31.6001 prot_G00883 → 1-Deoxy-D-xylulose_5-phosphate + CO2, carbon dioxide in the chloroplast. 1-deoxy-D-xylulose-5-phosphate_synthase (EC 2.2.1.7), encoded by ATKyr_1_3G30770.
- Pyruvate + H+, proton + Glyceraldehyde 3-phosphate + 33.4733 prot_G01181 → 1-Deoxy-D-xylulose_5-phosphate + CO2, carbon dioxide in the chloroplast. 1-deoxy-D-xylulose-5-phosphate_synthase (EC 2.2.1.7), encoded by ATKyr_1_4G22950.
- H+, proton + 2 Reduced ferredoxin + 2-C-Methyl-D-erythritol 2 4-cyclodiphosphate + 0.446876 prot_standard → H2O, water + 2 Oxidized ferredoxin + [PR0101] 1-Hydroxy-2-methyl-2-butenyl_4-diphosphate in the chloroplast. (E)-4-hydroxy-3-methylbut-2-enyl-diphosphate synthase (EC 1.17.7.1), no gene assigned.
- 2 H+, proton + 2 Reduced ferredoxin + [PR0101] 1-Hydroxy-2-methyl-2-butenyl_4-diphosphate + 3.32973 prot_G01118 → H2O, water + [PR0101] Isopentenyl_diphosphate + 2 Oxidized ferredoxin in the chloroplast. isopentenyl-diphosphate:ferredoxin oxidoreductase (EC 1.17.7.4), encoded by ATKyr_1_4G41710.
- [PR0101] Isopentenyl_diphosphate + Dimethylallyl_diphosphate + 0.446876 prot_standard → Diphosphate, Pyrophosphate + Geranyl_diphosphate in the chloroplast. dimethylallyltranstransferase_d0 (EC 2.5.1.1), no gene assigned.
- Diphosphate, Pyrophosphate + Geranylgeranyl_diphosphate + 8.15051 prot_G00909 → [PR0101] Isopentenyl_diphosphate + [PR010301] trans_trans-Farnesyl_diphosphate in the chloroplast. geranylgeranyl_pyrophosphate_synthetase_d0 (reversible) (EC 2.5.1.29), encoded by ATKyr_1_3G23630.
- [PR0101] Isopentenyl_diphosphate + Geranyl_diphosphate + 18.2971 prot_G00909 → Diphosphate, Pyrophosphate + [PR010301] trans_trans-Farnesyl_diphosphate in the chloroplast. (2E,6E)-farnesyl diphosphate synthase (EC 2.5.1.10), encoded by ATKyr_1_3G23630.
- Diphosphate, Pyrophosphate + Geranylgeranyl_diphosphate + 8.12197 prot_G00670 → [PR0101] Isopentenyl_diphosphate + [PR010301] trans_trans-Farnesyl_diphosphate in the chloroplast. geranylgeranyl_pyrophosphate_synthetase_d0 (reversible) (EC 2.5.1.29), encoded by ATKyr_1_3G23660.
- [PR0101] Isopentenyl_diphosphate + Geranyl_diphosphate + 18.233 prot_G00670 → Diphosphate, Pyrophosphate + [PR010301] trans_trans-Farnesyl_diphosphate in the chloroplast. (2E,6E)-farnesyl diphosphate synthase (EC 2.5.1.10), encoded by ATKyr_1_3G23660.
- Diphosphate, Pyrophosphate + Geranylgeranyl_diphosphate + 8.18611 prot_G00749 → [PR0101] Isopentenyl_diphosphate + [PR010301] trans_trans-Farnesyl_diphosphate in the chloroplast. geranylgeranyl_pyrophosphate_synthetase_d0 (reversible) (EC 2.5.1.29), encoded by ATKyr_1_3G23680.
- [PR0101] Isopentenyl_diphosphate + Geranyl_diphosphate + 18.377 prot_G00749 → Diphosphate, Pyrophosphate + [PR010301] trans_trans-Farnesyl_diphosphate in the chloroplast. (2E,6E)-farnesyl diphosphate synthase (EC 2.5.1.10), encoded by ATKyr_1_3G23680.
- Diphosphate, Pyrophosphate + Geranylgeranyl_diphosphate + 8.05758 prot_G00745 → [PR0101] Isopentenyl_diphosphate + [PR010301] trans_trans-Farnesyl_diphosphate in the chloroplast. geranylgeranyl_pyrophosphate_synthetase_d0 (reversible) (EC 2.5.1.29), encoded by ATKyr_1_3G38420.
- [PR0101] Isopentenyl_diphosphate + Geranyl_diphosphate + 18.0884 prot_G00745 → Diphosphate, Pyrophosphate + [PR010301] trans_trans-Farnesyl_diphosphate in the chloroplast. (2E,6E)-farnesyl diphosphate synthase (EC 2.5.1.10), encoded by ATKyr_1_3G38420.
- Diphosphate, Pyrophosphate + Geranylgeranyl_diphosphate + 8.19722 prot_G00921 → [PR0101] Isopentenyl_diphosphate + [PR010301] trans_trans-Farnesyl_diphosphate in the chloroplast. geranylgeranyl_pyrophosphate_synthetase_d0 (reversible) (EC 2.5.1.29), encoded by ATKyr_1_3G39060.
- [PR0101] Isopentenyl_diphosphate + Geranyl_diphosphate + 18.4019 prot_G00921 → Diphosphate, Pyrophosphate + [PR010301] trans_trans-Farnesyl_diphosphate in the chloroplast. (2E,6E)-farnesyl diphosphate synthase (EC 2.5.1.10), encoded by ATKyr_1_3G39060.
- Diphosphate, Pyrophosphate + Geranylgeranyl_diphosphate + 8.45076 prot_G01093 → [PR0101] Isopentenyl_diphosphate + [PR010301] trans_trans-Farnesyl_diphosphate in the chloroplast. geranylgeranyl_pyrophosphate_synthetase_d0 (reversible) (EC 2.5.1.29), encoded by ATKyr_1_4G44070.
- [PR0101] Isopentenyl_diphosphate + Geranyl_diphosphate + 16.606 prot_G00987 + 18.9711 prot_G01093 → Diphosphate, Pyrophosphate + [PR010301] trans_trans-Farnesyl_diphosphate in the chloroplast. (2E,6E)-farnesyl diphosphate synthase (EC 2.5.1.10), encoded by ATKyr_1_4G44070 and ATKyr_1_4G45730.
- Diphosphate, Pyrophosphate + Geranylgeranyl_diphosphate + 11.6275 prot_Q76FS5 → [PR0101] Isopentenyl_diphosphate + [PR010301] trans_trans-Farnesyl_diphosphate in the chloroplast. geranylgeranyl_pyrophosphate_synthetase_d0 (reversible) (EC 2.5.1.29), encoded by At1g17050.
- [PR0101] Isopentenyl_diphosphate + [PR010301] trans_trans-Farnesyl_diphosphate + 8.15051 prot_G00909 → Diphosphate, Pyrophosphate + Geranylgeranyl_diphosphate in the chloroplast. geranylgeranyl pyrophosphate synthetase d0 (EC 2.5.1.29), encoded by ATKyr_1_3G23630.
- Diphosphate, Pyrophosphate + Geranylgeranyl_diphosphate + 11.2293 prot_Q8S948 → [PR0101] Isopentenyl_diphosphate + [PR010301] trans_trans-Farnesyl_diphosphate in the chloroplast. geranylgeranyl_pyrophosphate_synthetase_d0 (reversible) (EC 2.5.1.29), encoded by At1g78510.
- [PR0101] Isopentenyl_diphosphate + [PR010301] trans_trans-Farnesyl_diphosphate + 8.12197 prot_G00670 → Diphosphate, Pyrophosphate + Geranylgeranyl_diphosphate in the chloroplast. geranylgeranyl pyrophosphate synthetase d0 (EC 2.5.1.29), encoded by ATKyr_1_3G23660.
- Diphosphate, Pyrophosphate + Geranylgeranyl_diphosphate + 7.39722 prot_G00987 + 8.45076 prot_G01093 → [PR0101] Isopentenyl_diphosphate + [PR010301] trans_trans-Farnesyl_diphosphate in the chloroplast. geranylgeranyl_pyrophosphate_synthetase_d0 (reversible) (EC 2.5.1.29), encoded by ATKyr_1_4G44070 and ATKyr_1_4G45730.
- [PR0101] Isopentenyl_diphosphate + [PR010301] trans_trans-Farnesyl_diphosphate + 8.18611 prot_G00749 → Diphosphate, Pyrophosphate + Geranylgeranyl_diphosphate in the chloroplast. geranylgeranyl pyrophosphate synthetase d0 (EC 2.5.1.29), encoded by ATKyr_1_3G23680.
- Diphosphate, Pyrophosphate + 4-Cytidine_5-diphospho-2-C-methyl-D-erythritol + 0.423622 prot_G00493 → H+, proton + 2-C-Methyl-D-erythritol_4-phosphate + Cytidine triphosphate in the chloroplast. 2-C-methyl-D-erythritol_4-phosphate_cytidylyltransferase (reversible) (EC 2.7.7.60), encoded by ATKyr_1_2G12700.
- H+, proton + 2-C-Methyl-D-erythritol_4-phosphate + Cytidine triphosphate + 0.423622 prot_G00493 → Diphosphate, Pyrophosphate + 4-Cytidine_5-diphospho-2-C-methyl-D-erythritol in the chloroplast. 2-C-methyl-D-erythritol 4-phosphate cytidylyltransferase (EC 2.7.7.60), encoded by ATKyr_1_2G12700.
- 3 NADPH + 3 H+, proton + Geranylgeranyl_diphosphate + 0.28796 prot_G00360 → 3 NADP+ + [PR010401] Phytyl_diphosphate in the chloroplast. geranylgeranyl reductase (EC 1.3.1.83), encoded by ATKyr_1_1G66830.
- 3 H+, proton + [PR0101] Isopentenyl_diphosphate + Geranylgeranyl_diphosphate + 0.446876 prot_standard → Diphosphate, Pyrophosphate + all-trans-Pentaprenyl diphosphate in the chloroplast. geranylgeranyl-diphosphate:isopentenyl-diphosphate transtransferase (EC 2.5.1.81), no gene assigned. Imported from aragem model, gpr from Uniprot
- 2 H+, proton + 2 Reduced ferredoxin + [PR0101] 1-Hydroxy-2-methyl-2-butenyl_4-diphosphate + 3.32973 prot_G01118 → H2O, water + 2 Oxidized ferredoxin + Dimethylallyl_diphosphate in the chloroplast. dimethylallyl diphosphate:ferredoxin oxidoreductase (EC 1.17.7.4), encoded by ATKyr_1_4G41710.
- Dimethylallyl_diphosphate + 0.000255333 prot_G00948 → [PR0101] Isopentenyl_diphosphate in the chloroplast. isopentenyl-diphosphate Delta3-Delta2-isomerase (reversible) (EC 5.3.3.2), encoded by ATKyr_1_3G11860.
- [PR0101] Isopentenyl_diphosphate + [PR010301] trans_trans-Farnesyl_diphosphate + 8.05758 prot_G00745 → Diphosphate, Pyrophosphate + Geranylgeranyl_diphosphate in the chloroplast. geranylgeranyl pyrophosphate synthetase d0 (EC 2.5.1.29), encoded by ATKyr_1_3G38420.
- 3 H+, proton + 2 [PR0101] Isopentenyl_diphosphate + Geranylgeranyl_diphosphate + 0.446876 prot_standard → 2 Diphosphate, Pyrophosphate + all-trans-Hexaprenyl diphosphate in the chloroplast. geranylgeranyl-diphosphate:isopentenyl-diphosphate transferase (adding 2 isopentenyl units) (EC 2.5.1.82), no gene assigned. Evidence and GPR from Uniprot or BRENDA
- [PR0101] Isopentenyl_diphosphate + [PR010301] trans_trans-Farnesyl_diphosphate + 8.19722 prot_G00921 → Diphosphate, Pyrophosphate + Geranylgeranyl_diphosphate in the chloroplast. geranylgeranyl pyrophosphate synthetase d0 (EC 2.5.1.29), encoded by ATKyr_1_3G39060.
- [PR0101] Isopentenyl_diphosphate + [PR010301] trans_trans-Farnesyl_diphosphate + 8.45076 prot_G01093 → Diphosphate, Pyrophosphate + Geranylgeranyl_diphosphate in the chloroplast. geranylgeranyl pyrophosphate synthetase d0 (EC 2.5.1.29), encoded by ATKyr_1_4G44070.
- [PR0101] Isopentenyl_diphosphate + [PR010301] trans_trans-Farnesyl_diphosphate + 11.6275 prot_Q76FS5 → Diphosphate, Pyrophosphate + Geranylgeranyl_diphosphate in the chloroplast. geranylgeranyl pyrophosphate synthetase d0 (EC 2.5.1.29), encoded by At1g17050.
- [PR0101] Isopentenyl_diphosphate + [PR010301] trans_trans-Farnesyl_diphosphate + 11.2293 prot_Q8S948 → Diphosphate, Pyrophosphate + Geranylgeranyl_diphosphate in the chloroplast. geranylgeranyl pyrophosphate synthetase d0 (EC 2.5.1.29), encoded by At1g78510.
- [PR0101] Isopentenyl_diphosphate + [PR010301] trans_trans-Farnesyl_diphosphate + 7.39722 prot_G00987 + 8.45076 prot_G01093 → Diphosphate, Pyrophosphate + Geranylgeranyl_diphosphate in the chloroplast. geranylgeranyl pyrophosphate synthetase d0 (EC 2.5.1.29), encoded by ATKyr_1_4G44070 and ATKyr_1_4G45730.
- [PR0101] Isopentenyl_diphosphate + 0.000255333 prot_G00948 → Dimethylallyl_diphosphate in the chloroplast. isopentenyl-diphosphate Delta3-Delta2-isomerase (EC 5.3.3.2), encoded by ATKyr_1_3G11860.
- Dimethylallyl_diphosphate + 0.000257832 prot_G01283 → [PR0101] Isopentenyl_diphosphate in the chloroplast. isopentenyl-diphosphate Delta3-Delta2-isomerase (reversible) (EC 5.3.3.2), encoded by ATKyr_1_5G24120.
- [PR0101] Isopentenyl_diphosphate + 0.000257832 prot_G01283 → Dimethylallyl_diphosphate in the chloroplast. isopentenyl-diphosphate Delta3-Delta2-isomerase (EC 5.3.3.2), encoded by ATKyr_1_5G24120.
- Dimethylallyl_diphosphate + 0.446876 prot_standard → Diphosphate, Pyrophosphate + Isoprene in the chloroplast. dimethylallyl-diphosphate diphosphate-lyase (isoprene-forming) (EC 4.2.3.27), no gene assigned. Evidence and GPR from Uniprot or BRENDA
- 3 H+, proton + 3 [PR0101] Isopentenyl_diphosphate + [PR010301] trans_trans-Farnesyl_diphosphate + 0.446876 prot_standard → 3 Diphosphate, Pyrophosphate + all-trans-Hexaprenyl diphosphate in the chloroplast. (2E,6E)-farnesyl-diphosphate:isopentenyl-diphosphate farnesyltranstransferase (adding 3 isopentenyl units) (EC 2.5.1.83), no gene assigned. Evidence and GPR from Uniprot or BRENDA
- 3 H+, proton + 4 [PR0101] Isopentenyl_diphosphate + [PR010301] trans_trans-Farnesyl_diphosphate + 0.446876 prot_standard → 4 Diphosphate, Pyrophosphate + all-trans-Heptaprenyl diphosphate in the chloroplast. (2E,6E)-farnesyl-diphosphate:isopentenyl-diphosphate farnesyltranstransferase (adding 4 isopentenyl units) (EC 2.5.1.30), no gene assigned. Evidence and GPR from Uniprot or BRENDA
- 3 H+, proton + 5 [PR0101] Isopentenyl_diphosphate + [PR010301] trans_trans-Farnesyl_diphosphate + 0.446876 prot_standard → 5 Diphosphate, Pyrophosphate + all-trans-Octaprenyl diphosphate in the chloroplast. (2E,6E)-farnesyl-diphosphate:isopentenyl-diphosphate farnesyltranstransferase (adding 5 isopentenyl units) (EC 2.5.1.90), no gene assigned. Evidence and GPR from Uniprot or BRENDA
- 3 H+, proton + 7 [PR0101] Isopentenyl_diphosphate + Geranyl_diphosphate + 0.446876 prot_standard → 7 Diphosphate, Pyrophosphate + all-trans-Nonaprenyl diphosphate in the chloroplast. geranyl-diphosphate:isopentenyl-diphosphate transtransferase (adding 7 isopentenyl units) (EC 2.5.1.84), no gene assigned. Imported from aragem model, gpr from Uniprot
- 2-Phospho-4-cytidine_5-diphospho-2-C-methyl-D-erythritol + 2.29756 prot_G00172 → 2-C-Methyl-D-erythritol 2 4-cyclodiphosphate + Cytidine 5-monophosphate in the chloroplast. 2-Phospho-4-(cytidine 5'-diphospho)-2-C-methyl-D-erythritol CMP-lyase (cyclizing) (EC 4.6.1.12), encoded by ATKyr_1_1G56910.

Genes: ATKyr_1_2G27640, ATKyr_1_5G61420, ATKyr_1_3G30770, ATKyr_1_4G22950, ATKyr_1_3G23630, ATKyr_1_3G23660, ATKyr_1_3G23680, ATKyr_1_3G38420, ATKyr_1_3G39060, ATKyr_1_4G44070, ATKyr_1_4G45730, At1g17050, At1g78510, ATKyr_1_2G12700, ATKyr_1_3G11860, ATKyr_1_5G24120, ATKyr_1_1G66830, ATKyr_1_1G56910, ATKyr_1_4G41710